Cardiolipin Biosynthesis CL(12:0/17:0/18:0/i-24:0) (SMP0190913, PW192605)

Organism: Homo sapiens
Category: Metabolite Pathway / Metabolic

Summary
Cardiolipin (CL) is an important component of the inner mitochondrial membrane where it constitutes about 20% of the total lipid composition. It is essential for the optimal function of numerous enzymes that are involved in mitochondrial energy metabolism (Wikipedia). Cardiolipin biosynthesis occurs mainly in the mitochondria, but there also exists an alternative synthesis route for CDP-diacylglycerol that takes place in the endoplasmic reticulum. This second route may supplement this pathway. All membrane-localized enzymes are coloured dark green in the image. First, dihydroxyacetone phosphate (or glycerone phosphate) from glycolysis is used by the cytosolic enzyme glycerol-3-phosphate dehydrogenase [NAD(+)] to synthesize sn-glycerol 3-phosphate. Second, the mitochondrial outer membrane enzyme glycerol-3-phosphate acyltransferase esterifies an acyl-group to the sn-1 position of sn-glycerol 3-phosphate to form 1-acyl-sn-glycerol 3-phosphate (lysophosphatidic acid or LPA). Third, the enzyme 1-acyl-sn-glycerol-3-phosphate acyltransferase converts LPA into phosphatidic acid (PA or 1,2-diacyl-sn-glycerol 3-phosphate) by esterifying an acyl-group to the sn-2 position of the glycerol backbone. PA is then transferred to the inner mitochondrial membrane to continue cardiolipin synthesis. Fourth, magnesium-dependent phosphatidate cytidylyltransferase catalyzes the conversion of PA into CDP-diacylglycerol. Fifth, CDP-diacylglycerol--glycerol-3-phosphate 3-phosphatidyltransferase synthesizes phosphatidylglycerophosphate (PGP). Sixth, phosphatidylglycerophosphatase and protein-tyrosine phosphatase dephosphorylates PGP to form phosphatidylglycerol (PG). Last, cardiolipin synthase catalyzes the synthesis of cardiolipin by transferring a phosphatidyl group from a second CDP-diacylglycerol to PG. It requires a divalent metal cation cofactor.

References
PMID 16678169, PMID 21173190, PMID 22409430, PMID 18238778, PMID 16460752, PMID 24549054, PMID 7772607, PMID 14702039, PMID 17974005